bisabolene biosynthesis (engineered) in an organism or community that the file does not name
Subsystem of E_rectale_ATCC33656 (cumbof/muODE), a genome-scale metabolic model of an organism or community that the file does not name. It holds 4 reactions and 1 gene.

1. Isopentenyl-diphosphate delta3-delta2-isomerase (rxn00830_c0), EC 5.3.3.2
   Isopentenyldiphosphate <-> DMAPP  (cytosol)
   KEGG R01123; MetaNetX MNXR100796

2. Dimethylallyl-diphosphate:isopentenyl-diphosphate (rxn01213_c0), EC 2.5.1.1
   Isopentenyldiphosphate + DMAPP <-> PPi + H+ + Geranyldiphosphate  (cytosol)
   Genes: NC_012781_1_1960
   KEGG R01658; MetaNetX MNXR97512

3. Geranyl-diphosphate:isopentenyl-diphosphate geranyltrans-transferase (rxn01466_c0), EC 2.5.1.10
   Isopentenyldiphosphate + Geranyldiphosphate -> PPi + H+ + Farnesyldiphosphate  (cytosol)
   Genes: NC_012781_1_1960
   KEGG R02003; MetaNetX MNXR99634

4. Isopentenyl phosphate isomerase (rxn13773_c0), EC 5.3.3.2
   Isopentenyl phosphate <-> DMAP  (cytosol)